Lactobacillus amylovorus DSM 20531 (Tjmoutinho/Lactobacillus), a genome-scale metabolic model of Lactobacillus amylovorus DSM 20531: subsystems with one or two reactions
The model file names no subsystems; reactions are grouped by the subsystem or pathway that their identifiers have in BiGG, VMH, KEGG or MetaCyc, so a group may be only a fragment of its pathway.

Limonene and pinene degradation
1. trans-2-Methyl-5-isopropylhexa-2,5-dienal dehydrogenase (rxn04271_c), EC 1.2.1.-
   H2O + NAD + trans-2-Methyl-5-isopropylhexa-2,5-dienal <=> NADH + 2 H+ + trans-2-Methyl-5-isopropylhexa-2,5-dienoic acid  (cytosol)
   Genes: 1423723_._10_._peg_._858
2. cis-2-Methyl-5-isopropylhexa-2,5-dienal dehydrogenase (rxn04270_c), EC 1.2.1.-
   H2O + NAD + cis-2-Methyl-5-isopropylhexa-2,5-dienal <=> NADH + 2 H+ + cis-2-Methyl-5-isopropylhexa-2,5-dienoic acid  (cytosol)
   Genes: 1423723_._10_._peg_._858

S-adenosyl-L-methionine cycle I
1. S-ribosylhomocysteine lyase (rxn05958_c), EC 4.4.1.21
   S-Ribosylhomocysteine => Homocysteine + 4-5-dihydroxy-2-3-pentanedione  (cytosol)
   Genes: 1423723_._10_._peg_._996

Methane metabolism
1. ATP:D-fructose-6-phosphate 1-phosphotransferase (rxn00545_c), EC 2.7.1.11
   ATP + D-fructose-6-phosphate <=> ADP + H+ + D-fructose-1,6-bisphosphate  (cytosol)
   Genes: 1423723_._10_._peg_._74 or (1423723_._10_._peg_._1046 or 1423723_._10_._peg_._1047)
2. D-fructose-1,6-bisphosphate D-glyceraldehyde-3-phosphate-lyase (glycerone-phosphate-forming) (rxn00786_c), EC 4.1.2.13
   D-fructose-1,6-bisphosphate <=> Glycerone-phosphate + Glyceraldehyde3-phosphate  (cytosol)
   Genes: 1423723_._10_._peg_._1890

(aminomethyl)phosphonate degradation
1. diphosphate phosphohydrolase (rxn00001_c), EC 3.6.1.1
   H2O + PPi => 2 Phosphate + H+  (cytosol)
   Genes: 1423723_._10_._peg_._313

beta-Alanine metabolism
1. N-Acetyl-beta-alanine amidohydrolase (rxn00658_c), EC 3.5.1.21
   H2O + N-Acetyl-beta-alanine <=> Acetate + beta-Alanine  (cytosol)
   Genes: 1423723_._10_._peg_._1329 or 1423723_._10_._peg_._759

Phosphonate and phosphinate metabolism
1. CTP:ethanolamine-phosphate cytidylyltransferase (rxn02961_c), EC 2.7.7.14
   CTP + Ciliatine <=> PPi + H+ + CMPciliatine  (cytosol)
   Genes: 1423723_._10_._peg_._1744

Ascorbate and aldarate metabolism
1. galactarate hydro-lyase (5-dehydro-4-deoxy-D-glucarate-forming) (rxn03887_c), EC 4.2.1.42
   D-Mucic acid => H2O + 5-Dehydro-4-deoxy-D-glucarate  (cytosol)
   Genes: 1423723_._10_._peg_._777
2. rxn07493 (rxn07493_c), EC 2.7.7.-, 2.7.7.69
   Phosphate + H+ + GDP-L-galactose <=> GDP + L-Galactose 1-phosphate  (cytosol)
   Genes: 1423723_._10_._peg_._90

Taurine and hypotaurine metabolism
1. ATP:acetate phosphotransferase (rxn00225_c), EC 2.7.2.1, 2.7.2.15
   ATP + Acetate <=> ADP + Acetylphosphate  (cytosol)
   Genes: 1423723_._10_._peg_._1114 or 1423723_._10_._peg_._1203 or 1423723_._10_._peg_._1692
2. acetyl-CoA:phosphate acetyltransferase (rxn00173_c), EC 2.3.1.8
   Phosphate + Acetyl-CoA <=> CoA + Acetylphosphate  (cytosol)
   Genes: 1423723_._10_._peg_._1276

pyruvate fermentation to opines
1. N-(D-1-carboxyethyl)-beta-alanine:NAD+ oxidoreductase (beta-alanine-forming) (rxn00655_c), EC 1.5.1.26
   H2O + NAD + beta-Alanopine <=> NADH + Pyruvate + H+ + beta-Alanine  (cytosol)
   Genes: 1423723_._10_._peg_._9

Phenylalanine metabolism
1. acetaldehyde:NAD+ oxidoreductase (CoA-acetylating) (rxn00171_c), EC 1.2.1.10
   NAD + CoA + Acetaldehyde <=> NADH + Acetyl-CoA + H+  (cytosol)
   Genes: 1423723_._10_._peg_._1466

Fatty Acid Degradation
1. Acetyl-CoA:acetyl-CoA C-acetyltransferase (rxn00178_c), EC 2.3.1.9
   2 Acetyl-CoA <=> CoA + Acetoacetyl-CoA  (cytosol)
   Genes: 1423723_._10_._peg_._683 or 1423723_._10_._peg_._683
2. primary_alcohol:NAD+ oxidoreductase (rxn05871_c), EC 1.1.1.1, 1.1.1.71
   NAD + 1-Alcohol <=> NADH + H+ + RCHO  (cytosol)
   Genes: 1423723_._10_._peg_._1239 or 1423723_._10_._peg_._1466 or 1423723_._10_._peg_._294

L-proline biosynthesis II (from arginine)
1. L-Citrulline N5-carbamoyldihydrolase (rxn00465_c), EC 3.5.1.20
   H2O + 2 H+ + Citrulline <=> CO2 + NH3 + Ornithine  (cytosol)
   Genes: 1423723_._10_._peg_._1657 or 1423723_._10_._peg_._4

poly(ribitol phosphate) wall teichoic acid biosynthesis I (B. subtilis)
1. UDP-N-acetyl-D-mannosamine:N-acetyl-beta-D-glucosaminyldiphosphoundecaprenol beta-1,4-N-acetylmannosaminyltransferase (rxn03852_c), EC 2.4.1.187
   UDP-N-acetyl-D-mannosamine + Undecaprenyl diphospho N-acetyl-glucosamine <=> UDP + N-Acetyl-beta-D-mannosaminyl-1,4-N-acetyl-D- glucosaminyldiphosphoundecaprenol  (cytosol)
   Genes: 1423723_._10_._peg_._200

Steroid biosynthesis
1. rxn07312 (rxn07312_c), EC 2.1.1.41
   S-Adenosyl-L-methionine + Cycloartenol <=> S-Adenosyl-homocysteine + H+ + 24-Methylenecycloartanol  (cytosol)
   Genes: 1423723_._10_._peg_._8
2. S-Adenosyl-L-methionine:zymosterol C-methyltransferase (rxn03063_c), EC 2.1.1.41
   S-Adenosyl-L-methionine + Zymosterol <=> S-Adenosyl-homocysteine + H+ + Fecosterol  (cytosol)
   Genes: 1423723_._10_._peg_._8

fructan biosynthesis
1. sucrose:sucrose 1'-beta-D-fructosyltransferase (rxn00012_c), EC 2.4.1.99
   2 Sucrose <=> D-Glucose + 1F-beta-D-Fructosylsucrose  (cytosol)
   Genes: 1423723_._10_._peg_._1883 or 1423723_._10_._peg_._198

glycerol degradation I
1. glycerol transport in/out via diffusion reversible (rxn05581_c)
   Glycerol [cytosol] <=> Glycerol [extracellular]
   Genes: 1423723_._10_._peg_._1214 or 1423723_._10_._peg_._1915

citrate lyase activation
1. ATP:3'-dephospho-CoA 5-triphosphoribosyltransferase (rxn09320_c), EC 2.4.2.52, 2.7.8.25
   ATP + Dephospho-CoA <=> Adenine + 2'-(5''-triphosphoribosyl)-3'-dephospho-CoA  (cytosol)
   Genes: 1423723_._10_._peg_._1582

Clavulanic acid biosynthesis
1. rxn03762 (rxn03762_c), EC 2.5.1.66
   L-Arginine + Glyceraldehyde3-phosphate <=> Phosphate + H+ + L-N2-(2-Carboxyethyl)arginine  (cytosol)
   Genes: 1423723_._10_._peg_._971

Carbon fixation in photosynthetic organisms
1. Sedoheptulose 1,7-bisphosphate D-glyceraldehyde-3-phosphate-lyase (rxn01334_c), EC 4.1.2.-, 4.1.2.13
   Sedoheptulose 1,7-bisphosphate <=> Glycerone-phosphate + D-Erythrose4-phosphate  (cytosol)
   Genes: 1423723_._10_._peg_._1890
2. D-fructose-6-phosphate D-erythrose-4-phosphate-lyase (adding phosphate; acetyl-phosphate-forming) (rxn00548_c), EC 4.1.2.22
   Phosphate + D-fructose-6-phosphate => H2O + Acetylphosphate + D-Erythrose4-phosphate  (cytosol)
   Genes: 1423723_._10_._peg_._659

Synthesis and degradation of ketone bodies
1. acetyl-CoA:acetoacetyl-CoA C-acetyltransferase (thioester-hydrolysing, carboxymethyl-forming) (rxn01454_c), EC 2.3.3.10, 4.1.3.5
   H2O + Acetyl-CoA + Acetoacetyl-CoA => CoA + H+ + HMG-CoA  (cytosol)
   Genes: 1423723_._10_._peg_._685

Ether lipid metabolism
1. rxn07261 (rxn07261_c), EC 2.7.8.1
   CMP + 2 H+ + Plasmenylethanolamine <=> CDPethanolamine + 1-Alkenyl-2-acylglycerol  (cytosol)
   Genes: 1423723_._10_._peg_._1542
2. CDPethanolamine:1-alkyl-2-acylglycerol ethanolaminephosphotransferase (rxn07100_c), EC 2.7.8.1
   CDPethanolamine + 1-Alkyl-2-acylglycerol <=> CMP + 2 H+ + 1-Alkyl-2-acylglycerophosphoethanolamine  (cytosol)
   Genes: 1423723_._10_._peg_._1542

succinoglycan biosynthesis
1. UDP galactose:undecaprenyl-phosphate galactose phosphotransferase (rxn01119_c), EC 2.7.8.6
   UDP-galactose + Undecaprenylphosphate <=> UMP + alpha-D-Galactosyl-diphosphoundecaprenol  (cytosol)
   Genes: 1423723_._10_._peg_._1138

Polycyclic aromatic hydrocarbon degradation
1. rxn03921 (rxn03921_c), EC 1.2.1.-
   H2O + NAD + 1-Hydroxy-2-naphthaldehyde <=> NADH + 2 H+ + 1-Hydroxy-2-naphthoate  (cytosol)
   Genes: 1423723_._10_._peg_._858
2. 2-formylbenzoate:NAD+ oxidoreductase (rxn03915_c), EC 1.2.1.78
   H2O + NAD + o-Formylbenzoic acid <=> NADH + 2 H+ + Phthalate  (cytosol)
   Genes: 1423723_._10_._peg_._858

Lysine degradation
1. 6-Amino-2-oxohexanoate cyclation (rxn02916_c)
   2-Oxo-6-aminocaproate => H2O + H+ + delta1-Piperideine-2-carboxylate  (cytosol)

Flavone and flavonol biosynthesis
1. S-Adenosyl-L-methionine:5,7,4'-trihydroxyflavone 4'-O-methyltransferase (rxn02548_c), EC 2.1.1.75
   S-Adenosyl-L-methionine + Apigenin <=> S-Adenosyl-homocysteine + H+ + Acacetin  (cytosol)
   Genes: 1423723_._10_._peg_._574

Butanoate metabolism
1. (R)-Acetoin racemase (rxn02115_c), EC 5.1.2.4
   ACTN <=> (S)-Acetoin  (cytosol)
   Genes: 1423723_._10_._peg_._457

rubber biosynthesis
1. Farnesyl diphosphate:Isopentenyl diphosphate farnesyl cistransferase (rxn03843_c), EC 2.5.1.-
   Isopentenyldiphosphate + Farnesyldiphosphate => PPi + H+ + trans,trans,cis-Geranylgeranyl diphosphate  (cytosol)
   Genes: 1423723_._10_._peg_._581

Nitrogen metabolism
1. nitrite:NADP+ oxidoreductase (rxn00572_c), EC 1.7.1.2, 1.7.1.3
   H2O + NADP + Nitrite <=> NADPH + H+ + Nitrate  (cytosol)
   Genes: 1423723_._10_._peg_._1094

sophoraflavanone G biosynthesis
1. dimethylallyl-diphosphate:leachianone-G 2''-dimethylallyltransferase (rxn14090_c), EC 2.5.1.71
   DMAPP + Leachianone G <=> PPi + H+ + Sophoraflavanone G  (cytosol)
   Genes: 1423723_._10_._peg_._1717

glycerol degradation V
1. Phosphoenolpyruvate:glycerone phosphotransferase (rxn00745_c), EC 2.7.1.121
   Phosphoenolpyruvate + Glycerone <=> Pyruvate + Glycerone-phosphate  (cytosol)
   Genes: 1423723_._10_._peg_._1213 or 1423723_._10_._peg_._1213 or 1423723_._10_._peg_._1212 or 1423723_._10_._peg_._1211

heterolactic fermentation
1. rxn11040 (rxn11040_c), EC 1.1.1.343, 1.1.1.44
   NAD + 6-Phospho-D-gluconate <=> NADH + CO2 + D-Ribulose5-phosphate  (cytosol)
   Genes: 1423723_._10_._peg_._808

Tryptophan metabolism
1. rxn03366 (rxn03366_c), EC 1.2.1.-
   H2O + NADP + 5-(2'-Formylethyl)-4,6-dihydroxypicolinate <=> NADPH + 2 H+ + 5-(2'-Carboxyethyl)-4,6-dihydroxypicolinate  (cytosol)
   Genes: 1423723_._10_._peg_._858
2. rxn03365 (rxn03365_c), EC 1.2.1.-
   H2O + NAD + 5-(2'-Formylethyl)-4,6-dihydroxypicolinate <=> NADH + 2 H+ + 5-(2'-Carboxyethyl)-4,6-dihydroxypicolinate  (cytosol)
   Genes: 1423723_._10_._peg_._858

ATP biosynthesis
1. F(1)-ATPase (rxn10042_c), EC 3.6.3.14, 7.1.2.2
   ADP [cytosol] + Phosphate [cytosol] + 4 H+ [extracellular] <=> H2O [cytosol] + ATP [cytosol] + 3 H+ [cytosol]
   Genes: 1423723_._10_._peg_._1574 and 1423723_._10_._peg_._1575 and 1423723_._10_._peg_._1576 and 1423723_._10_._peg_._1577 and 1423723_._10_._peg_._1578

D-Alanine metabolism
1. alanine racemase (rxn00283_c), EC 5.1.1.1
   L-Alanine <=> D-Alanine  (cytosol)
   Genes: 1423723_._10_._peg_._2112 or 1423723_._10_._peg_._561
2. D-AlanineD-Alanine ligase (ADP-forming) (rxn00851_c), EC 6.3.2.4
   ATP + 2 D-Alanine => ADP + Phosphate + H+ + Ala-Ala  (cytosol)

Citrate cycle (TCA cycle)
1. (S)-malate hydro-lyase (fumarate-forming) (rxn00799_c), EC 4.2.1.2
   L-Malate <=> H2O + Fumarate  (cytosol)
   Genes: 1423723_._10_._peg_._15

Lipopolysaccharide biosynthesis
1. CTP:3-deoxy-D-manno-octulosonate cytidylyltransferase (rxn02405_c), EC 2.7.7.38
   CTP + KDO => PPi + H+ + CMP-KDO  (cytosol)
   Genes: 1423723_._10_._peg_._582

superpathway of methylglyoxal degradation
1. D-lactate dehydrogenase (rxn08783_c), EC 1.1.-.-, 1.1.2.4, 1.1.5.-
   D-Lactate + Ubiquinone-8 => Pyruvate + Ubiquinol-8  (cytosol)
   Genes: 1423723_._10_._peg_._817

aerobic respiration I (cytochrome c)
1. dihydronicotinamide adenine dinucleotide-coenzyme Q reductase (rxn08975_c), EC 1.6.5.2, 1.6.5.3, 1.6.5.9
   NADH + H+ + Ubiquinone-8 => NAD + Ubiquinol-8  (cytosol)
   Genes: 1423723_._10_._peg_._1227 or 1423723_._10_._peg_._1853

dibenzothiophene desulfurization
1. 2'-hydroxybiphenyl-2-sulfinate sulfohydrolase (rxn05060_c), EC 3.13.1.3
   H2O + 2'-Hydroxybiphenyl-2-sulfinate <=> Sulfite + 2-Biphenylol  (cytosol)
   Genes: 1423723_._10_._peg_._1115

lactose degradation II
1. 3-Ketolactose galactohydrolase (rxn03273_c), EC 3.2.1.23
   H2O + 3-Ketolactose <=> beta-D-Glucose + 3-Keto-beta-D-galactose  (cytosol)
   Genes: 1423723_._10_._peg_._1228

Carotenoid biosynthesis
1. violaxanthin-neoxanthin isomerase (epoxide-opening) (rxn04757_c), EC 5.3.99.9
   Violaxanthin <=> Neoxanthin  (cytosol)
   Genes: 1423723_._10_._peg_._1377 or 1423723_._10_._peg_._270
2. violaxanthin-neoxanthin isomerase (epoxide-opening) (rxn04760_c), EC 5.3.99.9
   9'-cis-Neoxanthin <=> 9-cis-Violaxanthin  (cytosol)
   Genes: 1423723_._10_._peg_._1377 or 1423723_._10_._peg_._270

Cyanoamino acid metabolism
1. (Z)-phenylacetaldehyde-oxime hydro-lyase (rxn07454_c), EC 4.99.1.7
   (Z)-Phenylacetaldehyde oxime <=> H2O + Benzyl cyanide  (cytosol)
   Genes: 1423723_._10_._peg_._2112

Phenylalanine, tyrosine and tryptophan biosynthesis
1. 3-Dehydroquinate hydro-lyase (rxn02213_c), EC 4.2.1.10
   5-Dehydroquinate => H2O + 3-Dehydroshikimate  (cytosol)
   Genes: 1423723_._10_._peg_._912

Metabolism of xenobiotics by cytochrome P450
1. Trichloroethanol:NAD+ oxidoreductase (rxn04908_c), EC 1.1.1.1
   NADH + H+ + Chloral hydrate <=> H2O + NAD + Trichloroethanol  (cytosol)
   Genes: 1423723_._10_._peg_._1239 or 1423723_._10_._peg_._1466 or 1423723_._10_._peg_._294

Glycerolipid metabolism
1. ATP:glycerol 3-phosphotransferase (rxn00615_c), EC 2.7.1.30
   ATP + Glycerol <=> ADP + H+ + Glycerol-3-phosphate  (cytosol)
   Genes: 1423723_._10_._peg_._1109
2. Glycerol:NAD+ oxidoreductase (rxn00763_c), EC 1.1.1.-, 1.1.1.1, 1.1.1.21
   NAD + Glycerol <=> NADH + H+ + D-Glyceraldehyde  (cytosol)
   Genes: 1423723_._10_._peg_._1239 or 1423723_._10_._peg_._1466 or 1423723_._10_._peg_._294

Glycosphingolipid biosynthesis - ganglio series
1. CMP-N-acetylneuraminate:alpha-N-acetylneuraminyl-2,3-beta-D-galactoside alpha-2,8-N-acetylneuraminyltransferase (rxn06735_c), EC 2.4.99.8
   CMP-N-acetylneuraminate + GM3 <=> CMP + H+ + GD3  (cytosol)
   Genes: 1423723_._10_._peg_._470
2. D-Galactosyl-N-acetyl-D-galactosaminyl-(N-acetylneuraminyl)-D- galactosyl-D-glucosylceramide galactohydrolase (rxn11612_c), EC 3.2.1.23
   H2O + GM1 <=> Galactose + GM2  (cytosol)
   Genes: 1423723_._10_._peg_._1228

Benzoate degradation
1. 4-Carboxymuconolactone carboxy-lyase (rxn02483_c), EC 4.1.1.44
   H+ + 4-Carboxymuconolactone => CO2 + 3-oxoadipate-enol-lactone  (cytosol)
   Genes: 1423723_._10_._peg_._1204 or 1423723_._10_._peg_._1858
2. 4-hydroxybenzoate,NADH:oxygen oxidoreductase (1-hydroxylating, decarboxylating) (rxn00961_c), EC 1.14.13.64
   H2O + NAD + CO2 + Quinol => NADH + O2 + 2 H+ + 4-Hydroxybenzoate  (cytosol)

L-methionine salvage from L-homocysteine
1. S-methylmethionine homocysteine transmethylase (rxn08703_c), EC 2.1.1.10
   Homocysteine + S-Methyl-L-methionine <=> 2 L-Methionine + H+  (cytosol)
   Genes: 1423723_._10_._peg_._125

vicianin bioactivation
1. rxn02604 (rxn02604_c), EC 3.2.1.119
   Mandelonitrile + Vicianose <=> H2O + (R)-Vicianin  (cytosol)
   Genes: 1423723_._10_._peg_._2024

L-lysine biosynthesis V
1. rxn04658 (rxn04658_c), EC 1.2.1.-
   NADPH + H+ + N2-Acetyl-L-aminoadipyl-delta-phosphate => NADP + Phosphate + N2-Acetyl-L-aminoadipate semialdehyde  (cytosol)
   Genes: 1423723_._10_._peg_._858

Drug metabolism - other enzymes
1. 5-fluorouridine monophosphate:diphosphate phospho-alpha-D-ribosyl-transferase (rxn11759_c), EC 2.4.2.10
   PRPP + 5-FU <=> PPi + 5-Fluorouridine monophosphate  (cytosol)
   Genes: 1423723_._10_._peg_._1769 or 1423723_._10_._peg_._1770
2. 5'-deoxy-5-fluorocytidine aminohydrolase (rxn11749_c), EC 3.5.4.5
   H2O + H+ + 5'-Deoxy-5-fluorocytidine <=> NH3 + Doxifluridine  (cytosol)
   Genes: 1423723_._10_._peg_._473

C5-Branched dibasic acid metabolism
1. methyloxaloacetate carboxy-lyase (2-oxobutanoate-forming) (rxn00736_c), EC 4.1.1.3
   CO2 + 2-Oxobutyrate <=> H+ + Methyloxaloacetate  (cytosol)
   Genes: 1423723_._10_._peg_._352

Tyrosine metabolism
1. 4-Hydroxyphenylpyruvate:oxygen oxidoreductase (decarboxylating) (rxn00033_c), EC 1.2.3.13
   O2 + 2 p-hydroxyphenylpyruvate <=> 2 CO2 + 2 4-Hydroxyphenylacetate  (cytosol)
   Genes: 1423723_._10_._peg_._807
2. 3,4-Dihydroxyphenylethyleneglycol:NAD+ oxidoreductase (rxn03333_c), EC 1.1.1.1
   NAD + 3,4-Dihydroxyphenylethyleneglycol <=> NADH + H+ + 3,4-Dihydroxymandelaldehyde  (cytosol)
   Genes: 1423723_._10_._peg_._1239 or 1423723_._10_._peg_._1466 or 1423723_._10_._peg_._294

sedoheptulose bisphosphate bypass
1. ATP:Sedoheptulose 7-phosphate 1-phosphotransferase (rxn01343_c), EC 2.7.1.11
   ATP + Sedoheptulose7-phosphate <=> ADP + H+ + Sedoheptulose 1,7-bisphosphate  (cytosol)
   Genes: 1423723_._10_._peg_._74 or (1423723_._10_._peg_._1046 or 1423723_._10_._peg_._1047)

pentose phosphate pathway (oxidative branch) I
1. D-glucose-6-phosphate:NADP+ 1-oxidoreductase (rxn00604_c), EC 1.1.1.363, 1.1.1.49
   NADP + D-glucose-6-phosphate <=> NADPH + H+ + 6-phospho-D-glucono-1-5-lactone  (cytosol)
   Genes: 1423723_._10_._peg_._510

Folate biosynthesis
1. 7,8-dihydropteroate:L-glutamate ligase (ADP-forming) (rxn01603_c), EC 6.3.2.12, 6.3.2.17
   ATP + L-Glutamate + Dihydropteroate => ADP + Phosphate + H+ + Dihydrofolate  (cytosol)
   Genes: 1423723_._10_._peg_._1554 and 1423723_._10_._peg_._1554
2. Tetrahydrofolate:L-glutamate gamma-ligase (ADP-forming) (rxn00689_c), EC 6.3.2.17
   ATP + L-Glutamate + Tetrahydrofolate => ADP + Phosphate + H+ + THF-L-glutamate  (cytosol)
   Genes: 1423723_._10_._peg_._1554 and 1423723_._10_._peg_._1554

2'-deoxymugineic acid phytosiderophore biosynthesis
1. S-adenosyl-L-methionine:S-adenosyl-L-methionine 3-amino-3-carboxypropyltransferase (rxn00055_c), EC 2.5.1.43
   3 S-Adenosyl-L-methionine <=> 4 H+ + 3 5-Methylthioadenosine + Nicotianamine  (cytosol)
   Genes: 1423723_._10_._peg_._1441

superpathway of pentose and pentitol degradation
1. D-Arabinonate hydro-lyase (rxn02172_c), EC 4.2.1.5
   D-Arabinonate <=> H2O + 2-Dehydro-3-deoxy-D-xylonate  (cytosol)
   Genes: 1423723_._10_._peg_._169 or 1423723_._10_._peg_._707

superpathway of chorismate metabolism
1. 1,4-dihydroxy-2-naphthoate octaprenyltransferase (rxn08333_c), EC 2.5.1.74
   1-4-Dihydroxy-2-naphthoate + Farnesylfarnesylgeraniol => CO2 + PPi + 2-Demethylmenaquinol 8  (cytosol)
2. S-adenosylmethione:2-demthylmenaquinole methyltransferase (menaquinone 8) (rxn08130_c), EC 2.1.1.163
   S-Adenosyl-L-methionine + 2-Demethylmenaquinol 8 => S-Adenosyl-homocysteine + H+ + Menaquinol 8  (cytosol)

L-leucine degradation I
1. 4-methyl-2-oxopentanoate:NAD+ oxidoreductase (CoA-mehtylpropanoylating) (rxn01207_c), EC 1.2.1.25
   NAD + CoA + 4MOP => NADH + CO2 + Isovaleryl-CoA  (cytosol)

enterobacterial common antigen biosynthesis
1. UDP-N-acetyl-D-glucosamine:undecaprenyl-phosphate N-acetyl-D-glucosamine phosphotransferase (rxn08040_c), EC 2.7.8.33
   UDP-N-acetylglucosamine + Undecaprenylphosphate => UMP + Undecaprenyl diphospho N-acetyl-glucosamine  (cytosol)

L-isoleucine degradation I
1. (S)-3-methyl-2-oxopentanoate:NAD+ 2-oxidoreductase (CoA-methylbutanoylating) (rxn02269_c), EC 1.2.1.-, 1.2.1.25
   NAD + CoA + 3MOP => NADH + CO2 + 2-Methylbutyryl-CoA  (cytosol)